SRR9275557.asm1 (Gibbons-Lab/2021_microbiome_course_data): Iron uptake and metabolism
Organism: an organism or community that the file does not name
6 reactions and 2 genes.
The model file names no subsystems; reactions are grouped by the subsystem or pathway that their identifiers have in BiGG, VMH, KEGG or MetaCyc, so a group may be only a fragment of its pathway.

- ATP [cytosol] + Fe(III)dicitrate [periplasm] + H2O [cytosol] -> ADP [cytosol] + Fe(III)dicitrate [cytosol] + H+ [cytosol] + Phosphate [cytosol]. Iron transport from ferric dicitrate via ABC system  periplasm, encoded by k141_17_81.
- 2 Citrate + Iron (Fe3+) <-> Fe(III)dicitrate in the cytosol. Ferric dicitrate chelation, spontaneous (no gene).
- Ferrypyoverdine P putida KT2440 specific [extracellular space] + H+ [periplasm] -> Ferrypyoverdine P putida KT2440 specific [periplasm] + H+ [cytosol]. Ferrypioverdine  Pputida specific  Ton dependent transport, no gene assigned.
- 2 Ferrypyoverdine P putida KT2440 specific + Reduced pyrroloquinoline-quinone <-> 2 Fe2+ + 2 H+ + Pyrroloquinoline-quinone + 2 Pyoverdine P putida specific in the periplasm. Ferrypyoverdine  dissociation reduction  Pputida specific, no gene assigned.
- ATP [cytosol] + H2O [cytosol] + Pyoverdine P putida specific [periplasm] -> ADP [cytosol] + H+ [cytosol] + Phosphate [cytosol] + Pyoverdine P putida specific [extracellular space]. Pyoverdine export system, encoded by k141_32_8.
- Iron (Fe3+) + Pyoverdine P putida specific <-> Ferrypyoverdine P putida KT2440 specific in the extracellular space. Ferripyoverdine complex formation  P putida KT2440 specific, spontaneous (no gene).

Genes: k141_17_81, k141_32_8